glucose and glucose-1-phosphate degradation in an organism or community that the file does not name
Subsystem of output_pathwaytools_sf301 (PaulineGHG/aucomana), a genome-scale metabolic model of an organism or community that the file does not name. It holds 5 reactions and 5 genes.

1. D-Glucono-1,5-lactone lactonohydrolase (GLUCONOLACT-RXN)
   D-glucono-1,5-lactone + H2O => H+ + D-gluconate  (cytosol)

2. periplasmic glucose-1-phosphatase (GLUCOSE-1-PHOSPHAT-RXN)
   H2O + α-D-glucopyranose 1-phosphate => phosphate + D-glucopyranose  (cytosol)
   Genes: SF1006

3. glucokinase (GLUCOKIN-RXN)
   D-glucopyranose + ATP => D-glucopyranose 6-phosphate + ADP + H+  (cytosol)
   Genes: SF2454

4. phosphoglucomutase (PHOSPHOGLUCMUT-RXN)
   α-D-glucopyranose 1-phosphate <=> D-glucopyranose 6-phosphate  (cytosol)
   Genes: (SF0605) or (SF3216)

5. glucose dehydrogenase (RXN0-6373)
   a ubiquinone [cytosol] + D-glucopyranose [extracellular] => an ubiquinol [cytosol] + D-glucono-1,5-lactone [extracellular]
   Genes: SF0121

Genes: SF2454, SF1006, SF0605, SF3216, SF0121